Glycerophospholipid metabolism - Pseudomonas sp. JY-Q
KEGG pathway psjy00564
Organism: Pseudomonas sp. JY-Q (Prokaryotes > Bacteria > other Gammaproteobacteria > Pseudomonas)
Derived from the reference map by orthology, which does not show that the pathway is active here.
Class: Metabolism > Lipid metabolism

## Phosphatidylethanolamine (PE) biosynthesis, PA => PS => PE (module M00093, complete in this genome)
(1) Phosphatidate => CDP-diacylglycerol. CTP + Phosphatidate <=> Diphosphate + CDP-diacylglycerol (R01799, EC 2.7.7.41). Catalysed by phosphatidate cytidylyltransferase: AA098_06300.
(2) CDP-diacylglycerol => Phosphatidylserine. CDP-diacylglycerol + L-Serine <=> CMP + Phosphatidylserine (R01800, EC 2.7.8.8). Catalysed by CDP-diacylglycerol---serine O-phosphatidyltransferase: pssA (AA098_17025); CDP-diacylglycerol---serine O-phosphatidyltransferase: AA098_04480.
(3) Phosphatidylserine => Phosphatidylethanolamine. Phosphatidylserine <=> Phosphatidylethanolamine + CO2 (R02055, EC 4.1.1.65). Catalysed by phosphatidylserine decarboxylase: AA098_02440.

## Further reactions
- 1,2-Diacyl-sn-glycerol => Phosphatidate. ATP + 1,2-Diacyl-sn-glycerol <=> ADP + Phosphatidate (R02240, EC 2.7.1.107). Catalysed by diacylglycerol kinase (ATP): AA098_06490.
- sn-Glycero-3-phosphocholine => sn-Glycerol 3-phosphate + Choline. sn-Glycero-3-phosphocholine + H2O <=> Choline + sn-Glycerol 3-phosphate (R01030, EC 3.1.4.46). Catalysed by glycerophosphoryl diester phosphodiesterase: AA098_09210.
- sn-Glycerol 3-phosphate <=> Glycerone phosphate. sn-Glycerol 3-phosphate + NAD+ <=> Glycerone phosphate + NADH + H+ (R00842, EC 1.1.1.94). Catalysed by glycerol-3-phosphate dehydrogenase (NAD(P)+): AA098_19030.
- 1-Acyl-sn-glycerol 3-phosphate => Phosphatidate. Phosphatidate + CoA <=> 1-Acyl-sn-glycerol 3-phosphate + Acyl-CoA (R02241, EC 2.3.1.51). Catalysed by 1-acyl-sn-glycerol-3-phosphate acyltransferase: AA098_27395, AA098_07875.
- sn-Glycerol 3-phosphate <=> Glycerone phosphate. sn-Glycerol 3-phosphate + NADP+ <=> Glycerone phosphate + NADPH + H+ (R00844, EC 1.1.1.94). Catalysed by glycerol-3-phosphate dehydrogenase (NAD(P)+): AA098_19030.
- sn-Glycerol 3-phosphate <=> Glycerone phosphate. sn-Glycerol 3-phosphate + FAD <=> Glycerone phosphate + FADH2 (R00848, EC 1.1.5.3). Catalysed by glycerol-3-phosphate dehydrogenase: glpD (AA098_22060).
- sn-Glycerol 3-phosphate => 1-Acyl-sn-glycerol 3-phosphate. sn-Glycerol 3-phosphate + Acyl-CoA <=> 1-Acyl-sn-glycerol 3-phosphate + CoA (R00851, EC 2.3.1.15). Catalysed by glycerol-3-phosphate O-acyltransferase: AA098_06200.
- sn-Glycerol 3-phosphate => 1-Acyl-sn-glycerol 3-phosphate. Acyl phosphate + sn-Glycerol 3-phosphate <=> 1-Acyl-sn-glycerol 3-phosphate + Orthophosphate (R12241, EC 2.3.1.275). Catalysed by acyl phosphate:glycerol-3-phosphate acyltransferase: AA098_25630.
- Ethanolamine <=> Acetaldehyde. Ethanolamine <=> Acetaldehyde + Ammonia (R00749, EC 4.3.1.7). Catalysed by ethanolamine ammonia-lyase large subunit: AA098_24695; ethanolamine ammonia-lyase small subunit: AA098_24700.
- sn-Glycero-3-phosphoethanolamine => Ethanolamine + sn-Glycerol 3-phosphate. sn-Glycero-3-phosphoethanolamine + H2O <=> Ethanolamine + sn-Glycerol 3-phosphate (R01470, EC 3.1.4.46). Catalysed by glycerophosphoryl diester phosphodiesterase: AA098_09210.
- CDP-diacylglycerol => Phosphatidylglycerophosphate. CDP-diacylglycerol + sn-Glycerol 3-phosphate <=> CMP + Phosphatidylglycerophosphate (R01801, EC 2.7.8.5). Catalysed by CDP-diacylglycerol---glycerol-3-phosphate 3-phosphatidyltransferase: AA098_18675.
- Phosphatidylglycerophosphate => Phosphatidylglycerol. Phosphatidylglycerophosphate + H2O <=> Phosphatidylglycerol + Orthophosphate (R02029, EC 3.1.3.27). Catalysed by phosphatidylglycerophosphatase A: AA098_24825.
- Phosphatidylglycerol => Cardiolipin. 2 Phosphatidylglycerol <=> Cardiolipin + Glycerol (R07390, EC 2.7.8.-). Catalysed by cardiolipin synthase A/B: AA098_00160, AA098_14160, AA098_22975.
- Phosphatidylglycerol => Cardiolipin. Phosphatidylglycerol + Phosphatidylethanolamine <=> Cardiolipin + Ethanolamine (R11062, EC 2.7.8.-). Catalysed by cardiolipin synthase C: AA098_00590.

## Modules complete in this genome
- Phosphatidylethanolamine (PE) biosynthesis, PA => PS => PE (M00093)
